Folate metabolism in Klebsiella pneumoniae ATCC BAA 1705
Subsystem of AGORA2 Klebsiella pneumoniae ATCC BAA 1705, a genome-scale metabolic model of Klebsiella pneumoniae ATCC BAA 1705, version 2.01. It holds 29 reactions and 42 genes.
Reactions are grouped by the subsystem they have in other AGORA2 strains.

1. 4-amino-4-deoxychorismate synthase (ADCS), EC 2.6.1.85
   chorismate + L-glutamine → 4-amino-4-deoxychorismate + L-glutamate  (cytoplasm)
   Genes: 1276652.3.2471_22.peg or 1276652.3.3410_21.peg
   MetaNetX MNXR30623

2. 4-aminobenzoate synthase (ADCL), EC 4.1.3.38
   4-amino-4-deoxychorismate → 4-Aminobenzoate + H+ + Pyruvate  (cytoplasm)
   Genes: 1276652.3.1861.peg
   MetaNetX MNXR467

3. dihydropteroate synthase (DHPS), EC 2.5.1.15
   2-Amino-4-hydroxy-6-hydroxymethyl-7,8-dihydropteridine + 4-Aminobenzoate → Dihydropteroate + H2O  (cytoplasm)
   Genes: KPBAA1705_RS22850 or WP_002918371.1 or WP_002898157.1
   MetaNetX MNXR1587

4. dihydrofolate synthase (DHFS), EC 6.3.2.12
   ATP + Dihydropteroate + L-glutamate → ADP + 7,8-Dihydrofolate + H+ + phosphate  (cytoplasm)
   Genes: 1276652.3.1097_11_19.peg
   MetaNetX MNXR32670

5. dihydrofolate reductase (DHFOR2), EC 1.5.1.3
   7,8-Dihydrofolate + NADP+ ⇌ Folate + NADPH  (cytoplasm)
   Genes: KPBAA1705_RS04445 or KPBAA1705_RS12560 or WP_002888320.1 or KPBAA1705_RS02070 or WP_002894255.1
   MetaNetX MNXR2269

6. Dihydrofolate Reductase (DHFR), EC 1.5.1.3
   7,8-Dihydrofolate + H+ + NADPH ⇌ NADP+ + 5,6,7,8-Tetrahydrofolate  (cytoplasm)
   Genes: 1276652.3.3067_12.peg
   Rhea 15012; KEGG R00939; MetaNetX MNXR97401

7. 5-Formyltetrahydrofolate:L-glutamate N-formiminotransferase (5MTHFGLUNFT)
   5-formyltetrahydrofolate(2-) + L-glutamate ⇌ H+ + N-Formyl-L-glutamate + 5,6,7,8-Tetrahydrofolate  (cytoplasm)
   Genes: WP_002919147.1 or KPBAA1705_RS01320

8. TetrahydrofolateL-glutamate gamma-ligase (ADP-forming) (FPGS_tm), EC 6.3.2.17
   ATP + L-glutamate + 5,6,7,8-Tetrahydrofolate → ADP + H+ + phosphate + Tetrahydrofolyl-[Glu](2)  (cytoplasm)
   Genes: 1276652.3.1097_11_19.peg
   MetaNetX MNXR82872

9. Glutamate formiminotransferase (EC 2.1.2.5) @ Glutamate formyltransferase (GLUFORT)
   5-Formiminotetrahydrofolate + L-glutamate ⇌ N-Formimidoyl-L-glutamate + H+ + 5,6,7,8-Tetrahydrofolate  (cytoplasm)
   Genes: WP_002919147.1 or KPBAA1705_RS01320
   MetaNetX MNXR32839

10. Glycine Cleavage System (GLYCL), EC 2.1.2.10
   Glycine + NAD+ + 5,6,7,8-Tetrahydrofolate → CO2 + 5,10-Methylenetetrahydrofolate + NADH + Ammonium  (cytoplasm)
   Genes: WP_002909092.1 or WP_004151782.1 or WP_004152007.1 or KPBAA1705_RS26010
   MetaNetX MNXR83036

11. methylenetetrahydrofolate reductase NADPH2 (METFR), EC 1.5.1.20
   5-Methyltetrahydrofolate + NADP+ ⇌ 2 H+ + 5,10-Methylenetetrahydrofolate + NADPH  (cytoplasm)
   Genes: WP_002882952.1 or KPBAA1705_RS04635
   MetaNetX MNXR3645

12. Methylenetetrahydrofolate Dehydrogenase (NADP) (MTHFD), EC 1.5.1.5
   5,10-Methylenetetrahydrofolate + NADP+ ⇌ 5,10-Methenyltetrahydrofolate + NADPH  (cytoplasm)
   Genes: KPBAA1705_RS17050 and KPBAA1705_RS17050
   Rhea 22815; KEGG R01220; MetaNetX MNXR101749

13. aminomethyltransferase (FOMETR)
   5-formyltetrahydrofolate(2-) + H+ ⇌ H2O + 5,10-Methenyltetrahydrofolate  (cytoplasm)
   Genes: WP_004152007.1 or KPBAA1705_RS26010
   MetaNetX MNXR2272

14. Methenyltetrahydrofolate Cyclohydrolase (MTHFC), EC 3.5.4.9
   H2O + 5,10-Methenyltetrahydrofolate ⇌ 10-Formyltetrahydrofolate + H+  (cytoplasm)
   Genes: KPBAA1705_RS17050 and KPBAA1705_RS17050
   Rhea 23703; KEGG R01655; MetaNetX MNXR101748

15. Folylpolyglutamate Synthetase (10Fthf) (FPGS7), EC 6.3.2.17
   10-Formyltetrahydrofolate + ATP + 4 L-glutamate → 10-formyltetrahydrofolate-[Glu](5) + ADP + 3 H2O + H+ + phosphate  (cytoplasm)
   Genes: KPBAA1705_RS22095 and KPBAA1705_RS22095
   MetaNetX MNXR81305

16. formyltetrahydrofolate deformylase (FTHFD), EC 3.5.1.10
   10-Formyltetrahydrofolate + H2O → Formate + H+ + 5,6,7,8-Tetrahydrofolate  (cytoplasm)
   Genes: KPBAA1705_RS20455 or WP_004151854.1
   MetaNetX MNXR2317

17. rxn03005 (THFHL)
   N2-Formyl-N1-(5-phospho-D-ribosyl)glycinamide + 2 H+ + 5,6,7,8-Tetrahydrofolate ⇌ N1-(5-Phospho-D-ribosyl)glycinamide + H2O + 5,10-Methenyltetrahydrofolate  (cytoplasm)
   Genes: KPBAA1705_RS26010 or WP_004152007.1

18. dihydropteroate synthase (FOLD3), EC 2.5.1.15
   2-Amino-4-hydroxy-6-hydroxymethyl-7,8-dihydropteridine diphosphate + 4-Aminobenzoate → Dihydropteroate + Diphosphate  (cytoplasm)
   Genes: 1276652.3.953.peg
   MetaNetX MNXR69004

19. alkaline phosphatase (Dihydroneopterin) (AKP1), EC 3.1.3.1
   7,8-dihydroneopterin 3-triphosphate(4-) + 3 H2O → Dihydroneopterin + 2 H+ + 3 phosphate  (cytoplasm)
   Genes: WP_002904861.1 or WP_002902516.1 or KPBAA1705_RS17840 or WP_002904854.1 or WP_004232385.1
   MetaNetX MNXR603

20. dihydroneopterin aldolase (DHNPA), EC 4.1.2.25
   Dihydroneopterin → 2-Amino-4-hydroxy-6-hydroxymethyl-7,8-dihydropteridine + glycolaldehyde  (cytoplasm)
   Genes: 1276652.3.822_7.peg
   MetaNetX MNXR1567

21. 2-amino-4-hydroxy-6-hydroxymethyldihydropteridine diphosphokinase (HPPK), EC 2.7.6.3
   2-Amino-4-hydroxy-6-hydroxymethyl-7,8-dihydropteridine + ATP → 2-Amino-4-hydroxy-6-hydroxymethyl-7,8-dihydropteridine diphosphate + AMP + H+  (cytoplasm)
   Genes: 1276652.3.4569.peg
   MetaNetX MNXR55638

22. Meso-diaminopimelate D-dehydrogenase (DAPMDH), EC 1.4.1.16
   meso-2,6-Diaminoheptanedioate + H2O + NADP+ ⇌ H+ + L-2-Amino-6-oxopimelate + NADPH + Ammonium  (cytoplasm)
   Genes: 1276652.3.551.peg
   MetaNetX MNXR93769

23. Dihydroneopterin triphosphate pyrophosphatase (DNTPPA), EC 3.6.1.-
   7,8-dihydroneopterin 3-triphosphate(4-) + H2O → Dihydroneopterin monophosphate + H+ + Diphosphate  (cytoplasm)
   MetaNetX MNXR1717

24. Dihydroneopterin monophosphate dephosphorylase (DNMPPA), EC 3.6.1.-
   Dihydroneopterin monophosphate + H2O → Dihydroneopterin + phosphate  (cytoplasm)
   MetaNetX MNXR1716

25. 5-Formethyltetrahydrofolate Cyclo-Ligase (FTHFCL), EC 6.3.3.2
   5-formyltetrahydrofolate(2-) + ATP → ADP + 5,10-Methenyltetrahydrofolate + phosphate  (cytoplasm)
   Genes: KPBAA1705_RS24310 or WP_002916490.1 or KPBAA1705_RS09060 or WP_002905758.1 or WP_002905503.1
   Rhea 10491; KEGG R02301; MetaNetX MNXR99668

26. GTP 7, 8-8, 9-Dihydrolase (r0120), EC 3.5.4.16
   GTP + H2O → Formamidopyrimidine nucleoside triphosphate  (cytoplasm)
   Genes: KPBAA1705_RS21530 or KPBAA1705_RS21355 or WP_002912741.1
   MetaNetX MNXR2834

27. Formamidopyrimidine Nucleoside Triphosphate 7, 8-8, 9-Dihydrolase (r0775), EC 3.5.4.16
   Formamidopyrimidine nucleoside triphosphate + H2O → 2,5-Diaminopyrimidine nucleoside triphosphate + Formate + H+  (cytoplasm)
   Genes: KPBAA1705_RS21530 or WP_002912741.1 or KPBAA1705_RS21355
   MetaNetX MNXR85297

28. GTP 7, 8-8, 9-Dihydrolase (r0777), EC 3.5.4.16
   2,5-Diaminopyrimidine nucleoside triphosphate → 2,5-Diamino-6-(5-triphosphoryl-3,4-trihydroxy-2-oxopentyl)- amino-4-oxopyrimidine  (cytoplasm)
   Genes: KPBAA1705_RS21530 or WP_002912741.1 or KPBAA1705_RS21355
   MetaNetX MNXR74388

29. 2-Amino-4-Hydroxy-6- (Erythro-1, 2, 3-Trihydroxypropyl) Dihydropteridine Triphosphate 7, 8-8, 9-Dihydrolase (r0708), EC 3.5.4.16
   7,8-dihydroneopterin 3-triphosphate(4-) + H2O → 2,5-Diamino-6-(5-triphosphoryl-3,4-trihydroxy-2-oxopentyl)- amino-4-oxopyrimidine  (cytoplasm)
   Genes: KPBAA1705_RS21530 or WP_002912741.1 or KPBAA1705_RS21355
   MetaNetX MNXR74304